Thiamine metabolism in Escherichia coli KTE220
Subsystem of AGORA2 Escherichia coli KTE220, a genome-scale metabolic model of Escherichia coli KTE220, version 2.01. It holds 15 reactions and 23 genes.

1. 4-amino-5-hydroxymethyl-2-methylpyrimidine synthetase
   5-amino-1-(5-phospho-D-ribosyl)imidazole + H2O → 4-Amino-5-hydroxymethyl-2-methylpyrimidine + glycolaldehyde + 0.5 O2 + phosphate  (cytosol)
   Genes: A17E_RS03815

2. hydroxymethylpyrimidine kinase (ATP), EC 2.7.1.49
   4-Amino-5-hydroxymethyl-2-methylpyrimidine + ATP → 4-Amino-2-methyl-5-phosphomethylpyrimidine + ADP + H+  (cytosol)
   Genes: A17E_RS13690

3. phosphomethylpyrimidine kinase, EC 2.7.4.7
   4-Amino-2-methyl-5-phosphomethylpyrimidine + ATP → 2-Methyl-4-amino-5-hydroxymethylpyrimidine diphosphate + ADP  (cytosol)
   Genes: 1181766.3.2057_18.peg

4. thiamine-phosphate diphosphorylase, EC 2.5.1.3
   2-Methyl-4-amino-5-hydroxymethylpyrimidine diphosphate + 4-Methyl-5-(2-phosphoethyl)-thiazole + H+ → Diphosphate + Thiamin monophosphate  (cytosol)
   Genes: A17E_RS03820

5. Thiamin Phosphatase, EC 3.1.3.1, 3.1.3.100, 3.1.3.2
   H2O + Thiamin monophosphate → phosphate + Thiamin  (cytosol)
   Genes: WP_001298457.1

6. thiamine kinase, EC 2.7.1.89
   ATP + Thiamin → ADP + H+ + Thiamin monophosphate  (cytosol)
   Genes: WP_001116601.1 or A17E_RS19030

7. thiamine-phosphate kinase, EC 2.7.4.16
   ATP + Thiamin monophosphate → ADP + Thiamine diphosphate  (cytosol)
   Genes: WP_000742109.1 or A17E_RS22520

8. Thiamine-phosphate diphosphorylase
   2-Methyl-4-amino-5-hydroxymethylpyrimidine diphosphate + 4-Methyl-5-[2-(phosphonooxy)ethyl]-1,3-thiazole-2-carboxylate + 2 H+ ⇌ CO2 + Diphosphate + Thiamin monophosphate  (cytosol)
   Genes: 1181766.3.4121_5.peg

9. thiaminase, EC 3.5.99.2
   H2O + Thiamin → 4-Amino-5-hydroxymethyl-2-methylpyrimidine + 4-Methyl-5-(2-hydroxyethyl)-thiazole + H+  (cytosol)
   Genes: WP_001237080.1 or WP_000766877.1 or A17E_RS21480

10. hydroxyethylthiazole kinase, EC 2.7.1.50
   4-Methyl-5-(2-hydroxyethyl)-thiazole + ATP → 4-Methyl-5-(2-phosphoethyl)-thiazole + ADP + H+  (cytosol)
   Genes: A17E_RS13685 or WP_001195613.1

11. 4-amino-2-methyl-5-phosphomethylpyrimidine synthetase
   5-amino-1-(5-phospho-D-ribosyl)imidazole + H2O + NAD+ → 4-Amino-2-methyl-5-phosphomethylpyrimidine + 2 Formate + 3 H+ + NADH  (cytosol)

12. 4-amino-2-methyl-5-phosphomethylpyrimidine synthetase
   5-amino-1-(5-phospho-D-ribosyl)imidazole + S-Adenosyl-L-methionine → 4-Amino-2-methyl-5-phosphomethylpyrimidine + carbon monoxide + 5-Deoxyadenosine + Formate + 2 H+ + L-methionine  (cytosol)
   Genes: 1181766.3.4122_16.peg

13. tRNA uracil 4-sulfurtransferase
   Adenylyl-[ThiS protein] + S-sulfanylcysteine-[IscS protein] + NADPH ⇌ AMP + HS-[IscS protein] + NADP+ + Thiocarboxy-[ThiS protein]  (cytosol)
   Genes: 1181766.3.182_15.peg

14. Thiazole synthase
   1-deoxy-D-xylulose 5-phosphate + Iminoglycine + Thiocarboxy-[ThiS protein] ⇌ 2-[(2R,5Z)-2-Carboxy-4-methylthiazol-5(2H)-ylidene]ethyl phosphate + 2 H2O + H+ + [ThiS protein]  (cytosol)
   Genes: 1181766.3.4118.peg

15. thiazole phosphate synthesis
   ATP + L-cysteine + 1-deoxy-D-xylulose 5-phosphate + L-tyrosine → 4-Hydroxy-benzyl alcohol + 4-Methyl-5-(2-phosphoethyl)-thiazole + L-alanine + AMP + CO2 + H2O + H+ + Diphosphate  (cytosol)
   Genes: unknown gene and WP_000144571.1 and (WP_001166248.1 or A17E_RS03830) and unknown gene and A17E_RS03825 and A17E_RS03835

Genes: A17E_RS03815, 1181766.3.4122_16.peg, 1181766.3.4118.peg, A17E_RS13685, WP_001195613.1, A17E_RS13690, 1181766.3.2057_18.peg, 1181766.3.182_15.peg, WP_001298457.1, WP_000144571.1, WP_001166248.1, A17E_RS03830, A17E_RS03825, A17E_RS03835, WP_001116601.1, A17E_RS19030, WP_001237080.1, WP_000766877.1, A17E_RS21480, WP_000742109.1, A17E_RS22520, A17E_RS03820, 1181766.3.4121_5.peg